Pathway: Glyoxylate and dicarboxylate metabolism - Rhizobium sp. SRDI969
KEGG pathway rhis00630
Organism: Rhizobium sp. SRDI969 (Prokaryotes > Bacteria > Alphaproteobacteria > Rhizobium)
The steps and any description are KEGG's general ones. This genome's genes are matched to them by orthology.
Only part of this genome's gene assignments is listed here.
Class: Metabolism > Carbohydrate metabolism

Reactions:
* (R)-Methylmalonyl-CoA <=> Succinyl-CoA (R00833, EC 5.4.99.2). Catalysed by methylmalonyl-CoA mutase: scpA (N2A41_28135).
* Glycolate + Oxygen <=> Glyoxylate + Hydrogen peroxide (R00475, EC 1.1.3.15). Catalysed by glycolate dehydrogenase FAD-binding subunit: glcE (N2A41_02515).
* Glycine => Ammonia. Glycine + Tetrahydrofolate + NAD+ <=> 5,10-Methylenetetrahydrofolate + Ammonia + CO2 + NADH + H+ (R01221, EC 1.4.1.27). Catalysed by dihydrolipoyl dehydrogenase: lpdA (N2A41_09240), lpdA (N2A41_20885), lpdA (N2A41_32130); glycine cleavage system T protein (aminomethyltransferase): gcvT (N2A41_10750); glycine cleavage system H protein: gcvH (N2A41_10755).
* Isocitrate => Glyoxylate. Isocitrate <=> Succinate + Glyoxylate (R00479, EC 4.1.3.1). Catalysed by isocitrate/methylisocitrate lyase: aceA (N2A41_01945).
* (S)-Malate <=> Oxaloacetate. (S)-Malate + NAD+ <=> Oxaloacetate + NADH + H+ (R00342, EC 1.1.1.37). Catalysed by malate dehydrogenase: mdh (N2A41_20935).
* Glycolate => Glyoxylate. Glycolate + Acceptor <=> Glyoxylate + Reduced acceptor (R00476, EC 1.1.99.14). Catalysed by glycolate dehydrogenase FAD-binding subunit: glcE.
* N-Formylderivatives => Formate. N-Formyl-L-glutamate + H2O <=> Formate + L-Glutamate (R00525, EC 3.5.1.68). Catalysed by N-formylglutamate deformylase: hutG (N2A41_30210).
* N-Formylderivatives => Formate. 10-Formyltetrahydrofolate + H2O <=> Formate + Tetrahydrofolate (R00944, EC 3.5.1.10). Catalysed by formyltetrahydrofolate deformylase: purU (N2A41_23440), purU (N2A41_31305).

Modules complete in this genome:
* Glyoxylate cycle (M00012)
